2702.487 (emmamglass/bacterialvaginosis_interactions): Glutathione metabolism
Organism: Gardnerella vaginalis
3 reactions and 2 genes.
The model file names no subsystems; reactions are grouped by the subsystem or pathway that their identifiers have in BiGG, VMH, KEGG or MetaCyc, so a group may be only a fragment of its pathway.
The model names genes by KEGG entries, such as gva:HMPREF0424_1149. These are probably homologs, not this organism's own genes.

- R-S-Cysteinylglycine + H2O ⇌ Glycine + R-S-Alanine in the cytosol. Cytosol Aminopeptidase (EC 3.4.11.1, 3.4.11.2, 3.4.11.23), encoded by gva:HMPREF0424_1149.
- Cys-Gly + H2O ⇌ L-Cysteine + Glycine in the cytosol. L-cysteinylglycine dipeptidase (EC 3.4.11.1, 3.4.11.2, 3.4.11.23), encoded by gva:HMPREF0424_1149.
- Cadaverine + S-Adenosylmethioninamine ⇌ Aminopropylcadaverine + H+ + 5-Methylthioadenosine in the cytosol. S-adenosylmethioninamine:cadaverine 3-aminopropyltransferase (EC 2.5.1.16), encoded by dat:HRM2_06250.